Path2Models BMID000000141568: Nitrogen metabolism
Organism: Gluconacetobacter diazotrophicus (strain ATCC 49037 / DSM 5601 / PAl5)
16 reactions and 22 genes.
The model assigns no subsystems; reactions are grouped by the KEGG pathway of their KEGG reaction, so a group may be only a fragment of its pathway. Arrows are two-way because the pipeline did not curate directions.

1. L-Glutamate:ammonia ligase (ADP-forming), EC 6.3.1.2
   H(+) + L-glutamine zwitterion + ADP + phosphate <=> NH4(+) + ATP + L-glutamate  (intracellular)
   Genes: GDI_0525 or MetaCyc_GJPS_531_MONOMER

2. L-Glutamate:NADP+ oxidoreductase (transaminating), EC 1.4.1.13
   H(+) + 2-oxoglutarate + L-glutamine zwitterion + NADPH <=> NADP(+) + 2 L-glutamate  (intracellular)
   Genes: GDI_1502 or GDI_2111 or GDI_2112 or GDI_3125 or GDI_3126 or GDI_1468 or MetaCyc_GJPS_2148_MONOMER

3. L-glutamate:NAD+ oxidoreductase (transaminating), EC 1.4.1.14
   H(+) + NADH(2-) + 2-oxoglutarate + L-glutamine zwitterion <=> NAD(+) + 2 L-glutamate  (intracellular)
   Genes: GDI_1502 or GDI_2111 or GDI_2112 or GDI_3125 or GDI_3126 or GDI_1468

4. L-glutamate:NAD+ oxidoreductase (deaminating), EC 1.4.1.2, 1.4.1.3, 1.4.1.4
   H2O + NAD(+) + L-glutamate <=> H(+) + NADH(2-) + NH4(+) + 2-oxoglutarate  (intracellular)
   Genes: GDI_1502 or GDI_2111 or GDI_2112 or GDI_3125 or GDI_3126

5. L-Glutamate:NADP+ oxidoreductase (deaminating), EC 1.4.1.13, 1.4.1.2, 1.4.1.3, 1.4.1.4
   H2O + NADP(+) + L-glutamate <=> H(+) + NH4(+) + 2-oxoglutarate + NADPH  (intracellular)
   Genes: GDI_1502 or GDI_2111 or GDI_2112 or GDI_3125 or GDI_3126 or MetaCyc_GJPS_2148_MONOMER

6. reduced ferredoxin:dinitrogen oxidoreductase (ATP-hydrolysing), EC 1.18.6.1
   8 H(+) + 8 reduced ferredoxin + 16 H2O + 16 ATP + dinitrogen <=> 2 NH4(+) + 8 oxidized ferredoxin + 16 ADP + 16 phosphate + H2  (intracellular)
   Genes: GDI_0436 or GDI_0437 or GDI_0438 or GDI_0450

7. nitrite:ferredoxin oxidoreductase, EC 1.7.7.2
   nitrite + 2 oxidized ferredoxin + H2O <=> 2 reduced ferredoxin + nitrate  (intracellular)
   Genes: MetaCyc_GJPS_573_MONOMER

8. nitrite:acceptor oxidoreductase, EC 1.7.99.4
   nitrite + H2O + an oxidized electron acceptor <=> nitrate + AH2  (intracellular)
   Genes: MetaCyc_GJPS_573_MONOMER

9. nitrite:NAD+ oxidoreductase, EC 1.17.3.2, 1.7.1.1, 1.7.1.2
   H(+) + NADH(2-) + nitrate <=> nitrite + H2O + NAD(+)  (intracellular)

10. ethylnitronate:oxygen 2-oxidoreductase (nitrite-forming), EC 1.13.12.16
   H(+) + nitrite + H2O + flavin mononucleotide + acetaldehyde <=> FMNH2 + nitroethane + dioxygen  (intracellular)
   Genes: GDI_1372

11. Nitrite reductase (NAD(P)H), EC 1.7.1.4
   5 H(+) + nitrite + 3 NADPH <=> NH4(+) + 2 H2O + 3 NADP(+)  (intracellular)

12. nitrite:NADP+ oxidoreductase, EC 1.7.1.1, 1.7.1.2, 1.7.1.3
   H(+) + nitrate + NADPH <=> nitrite + H2O + NADP(+)  (intracellular)
   Genes: MetaCyc_GJPS_573_MONOMER

13. Nitrile aminohydrolase, EC 3.5.5.1, 3.5.5.2, 3.5.5.5, 3.5.5.7
   2 H2O + a nitrile <=> NH4(+) + fatty acid anion  (intracellular)
   Genes: GDI_0018 or MetaCyc_GJPS_18_MONOMER or MetaCyc_GJPS_3805_MONOMER

14. Reduced flavodoxin:dinitrogen oxidoreductase (ATP-hydrolysing), EC 1.19.6.1
   H2O + ATP + 6 a reduced flavodoxin + dinitrogen <=> 2 NH4(+) + 6 an oxidized flavodoxin + ADP + phosphate  (intracellular)
   Genes: GDI_0436 or GDI_0437 or GDI_0438 or GDI_0450

15. Carbon-dioxide:ammonia ligase (ADP-forming,carbamate-phosphorylating), EC 6.3.4.16
   3 H(+) + carbamoyl phosphate(2-) + 2 ADP + phosphate <=> CO(2) + NH4(+) + H2O + 2 ATP  (intracellular)
   Genes: MetaCyc_GJPS_3397_MONOMER or MetaCyc_GJPS_3398_MONOMER

16. carbonate hydro-lyase (carbon-dioxide-forming), EC 1.6.5.4, 4.2.1.1
   H(+) + bicarbonate <=> CO(2) + H2O  (intracellular)
   Genes: GDI_2188 or MetaCyc_GJPS_2227_MONOMER

Genes: GDI_1502, GDI_2111, GDI_2112, GDI_3125, GDI_3126, GDI_1468, MetaCyc_GJPS_2148_MONOMER, GDI_0525, MetaCyc_GJPS_531_MONOMER, GDI_1372, GDI_0436, GDI_0437, GDI_0438, GDI_0450, GDI_0018, MetaCyc_GJPS_18_MONOMER, MetaCyc_GJPS_3805_MONOMER, GDI_2188, MetaCyc_GJPS_2227_MONOMER, MetaCyc_GJPS_573_MONOMER, MetaCyc_GJPS_3397_MONOMER, MetaCyc_GJPS_3398_MONOMER